Chloroalkane and chloroalkene degradation in Herminiimonas arsenicoxydans
Subsystem of Path2Models BMID000000141491, a genome-scale metabolic model of Herminiimonas arsenicoxydans. It holds 5 reactions and 12 genes.
The model assigns no subsystems; reactions are grouped by the KEGG pathway of their KEGG reaction, so a group may be only a fragment of its pathway. Arrows are two-way because the pipeline did not curate directions.

reaction | equation | compartment | EC | gene rule | PMID
Chloroacetic acid halidohydrolase | H(+) + glycolate + Cl(-) <=> chloroacetate + H2O | intracellular | 3.8.1.10, 3.8.1.2, 3.8.1.3, 3.8.1.9 | HEAR0772 or HEAR0667 or MetaCyc_GJCA_2538_MONOMER or MetaCyc_GJCA_635_MONOMER or MetaCyc_GJCA_2555_MONOMER | -
R05351 | H(+) + NADH(2-) + acetyl-CoA(4-) <=> CoA + oxirane + NAD(+) | intracellular | 1.1.1.- | HEAR1122 | -
trans-3-Chloro-2-propene-1-ol:NAD+ oxidoreductase | H(+) + NADH(2-) + trans-3-Chloroallyl aldehyde <=> 3-chloroprop-2-en-1-ol + NAD(+) | intracellular | 1.1.1.1 | HEAR0089 or HEAR1070 or HEAR2039 or HEAR2367 | -
cis-3-chloro-2-propene-1-ol:NAD+ oxidoreductase | H(+) + NADH(2-) + cis-3-Chloroallyl aldehyde <=> cis-3-chloroprop-2-en-1-ol + NAD(+) | intracellular | 1.1.1.1 | HEAR0089 or HEAR1070 or HEAR2039 or HEAR2367 | -
Formaldehyde:NAD+ oxidoreductase | H2O + formaldehyde + NAD(+) <=> 2 H(+) + NADH(2-) + formate | intracellular | 1.2.1.22, 1.2.1.24, 1.2.1.3, 1.2.1.32, 1.2.1.46, 1.5.1.12 | HEAR2048 or MetaCyc_GJCA_1972_MONOMER | -

Genes: HEAR0772, HEAR0667, MetaCyc_GJCA_2538_MONOMER, MetaCyc_GJCA_635_MONOMER, MetaCyc_GJCA_2555_MONOMER, HEAR1122, HEAR0089, HEAR1070, HEAR2039, HEAR2367, HEAR2048, MetaCyc_GJCA_1972_MONOMER